SRR9274656.asm1 (Gibbons-Lab/2021_microbiome_course_data): Glyoxylate Metabolism
Organism: an organism or community that the file does not name
4 reactions and 2 genes.
The model file names no subsystems; reactions are grouped by the subsystem or pathway that their identifiers have in BiGG, VMH, KEGG or MetaCyc, so a group may be only a fragment of its pathway.

- Dehydroglycine + H2O + H+ → Glyoxylate + Ammonium in the cytosol. Dehydroglycine Hydratase, spontaneous (no gene).
- Glyoxylate + H+ + NADH → Glycolate + NAD+ in the cytosol. Glycolate dehydrogenase (NAD) (EC 1.1.1.26, 1.1.1.29, 1.1.1.79), encoded by k141_10_61.
- Glyoxylate + H+ + NADPH → Glycolate + NADP+ in the cytosol. Glycolate dehydrogenase (NADP) (EC 1.1.1.79), encoded by k141_10_61.
- ATP + (R)-Glycerate → 3-Phospho-D-glycerate + ADP + H+ in the cytosol. Glycerate kinase (EC 2.7.1.31), encoded by k141_10_121.

Genes: k141_10_121, k141_10_61